Lactobacillus satsumensis DSM 16230 = JCM 12392 (Tjmoutinho/Lactobacillus): genome-scale metabolic model of Liquorilactobacillus satsumensis DSM 16230 = JCM 12392
File 1423801.4.xml in the GitHub repository Tjmoutinho/Lactobacillus.

The model has 1071 reactions, 1127 metabolites and 593 genes. Metabolites by compartment: cytosol 1037, extracellular 90.
The model file names no subsystems; reactions are grouped by the subsystem or pathway that their identifiers have in BiGG, VMH, KEGG or MetaCyc, so a group may be only a fragment of its pathway.

Subsystems (reactions, genes):
- Reactions with no subsystem: 271, 211
- Transport: 95, 84
- Exchange and demand reactions: 91, 0
- Purine metabolism: 49, 43
- Pyrimidine metabolism: 44, 41
- Arginine and proline metabolism: 25, 24
- Glycolysis / Gluconeogenesis: 19, 30
- Glycine, serine and threonine metabolism: 19, 28
- Fatty acid biosynthesis: 18, 5
- Cysteine and methionine metabolism: 16, 22
- Histidine metabolism: 16, 17
- Phenylalanine, tyrosine and tryptophan biosynthesis: 14, 15
- Porphyrin and chlorophyll metabolism: 14, 2
- Pantothenate and CoA biosynthesis: 13, 8
- Alanine, aspartate and glutamate metabolism: 13, 19
- Amino sugar and nucleotide sugar metabolism: 13, 14
- Ubiquinone and other terpenoid-quinone biosynthesis: 13, 12
- Pentose phosphate pathway: 12, 17
- One carbon pool by folate: 11, 7
- Fructose and mannose metabolism: 11, 13
- Nicotinate and nicotinamide metabolism: 10, 11
- Glycerophospholipid metabolism: 10, 8
- Folate biosynthesis: 9, 6
- Galactose metabolism: 9, 14
- Terpenoid backbone biosynthesis: 9, 8
- Citrate cycle (TCA cycle): 8, 6
- Propanoate metabolism: 8, 13
- Riboflavin metabolism: 8, 5
- Peptidoglycan biosynthesis: 7, 6
- Streptomycin biosynthesis: 7, 10
- Pentose and glucuronate interconversions: 7, 8
- Lysine biosynthesis: 7, 4
- Vitamin B6 metabolism: 7, 6
- Valine, leucine and isoleucine biosynthesis: 7, 5
- Pyruvate metabolism: 7, 11
- Naphthalene degradation: 7, 4
- Starch and sucrose metabolism: 6, 7
- Fatty acid elongation: 6, 1
- Anthocyanin biosynthesis: 6, 1
- Glyoxylate and dicarboxylate metabolism: 5, 5
- Valine, leucine and isoleucine degradation: 5, 4
- Atrazine degradation: 4, 2
- Retinol metabolism: 4, 3
- Carbon fixation in photosynthetic organisms: 4, 6
- Glutathione metabolism: 4, 6
- Tryptophan metabolism: 4, 4
- Methane metabolism: 3, 6
- Phenylalanine metabolism: 3, 3
- Glycerolipid metabolism: 3, 5
- Taurine and hypotaurine metabolism: 3, 7
- Inositol phosphate metabolism: 3, 2
- Geraniol degradation: 3, 2
- Lysine degradation: 3, 2
- Butanoate metabolism: 3, 3
- superpathway of chorismate metabolism: 3, 1
- Drug metabolism - cytochrome P450: 3, 2
- Thiamine metabolism: 3, 3
- D-Glutamine and D-glutamate metabolism: 3, 3
- Limonene and pinene degradation: 2, 2
- glycerol-3-phosphate to cytochrome bo oxidase electron transfer: 2, 1
- beta-Alanine metabolism: 2, 2
- Ascorbate and aldarate metabolism: 2, 3
- Fatty Acid Degradation: 2, 3
- Steroid biosynthesis: 2, 1
- Sphingolipid metabolism: 2, 3
- Arachidonic acid metabolism: 2, 1
- Ether lipid metabolism: 2, 1
- Polycyclic aromatic hydrocarbon degradation: 2, 2
- Chloroalkane and chloroalkene degradation: 2, 2
- D-Alanine metabolism: 2, 1
- Caprolactam degradation: 2, 2
- Carotenoid biosynthesis: 2, 3
- Benzoate degradation: 2, 2
- Zeatin biosynthesis: 2, 1
- Drug metabolism - other enzymes: 2, 2
- Tyrosine metabolism: 2, 3
- Biosynthesis of siderophore group nonribosomal peptides: 1, 2
- S-adenosyl-L-methionine cycle I: 1, 1
- superpathway of purines degradation in plants: 1, 1
- (aminomethyl)phosphonate degradation: 1, 1
- Phosphonate and phosphinate metabolism: 1, 1
- pyruvate fermentation to opines: 1, 1
- L-proline biosynthesis II (from arginine): 1, 1
- poly(ribitol phosphate) wall teichoic acid biosynthesis I (B. subtilis): 1, 1
- fructan biosynthesis: 1, 2
- glycerol degradation I: 1, 3
- citrate lyase activation: 1, 1
- Clavulanic acid biosynthesis: 1, 2
- Aminobenzoate degradation: 1, 1
- Synthesis and degradation of ketone bodies: 1, 1
- Lipoic acid metabolism: 1, 2
- succinoglycan biosynthesis: 1, 2
- superoxide radicals degradation: 1, 1
- Flavone and flavonol biosynthesis: 1, 2
- rubber biosynthesis: 1, 1
- Nitrogen metabolism: 1, 1
- sophoraflavanone G biosynthesis: 1, 1
- glycerol degradation V: 1, 3
- heterolactic fermentation: 1, 1
- ATP biosynthesis: 1, 5
- Lipopolysaccharide biosynthesis: 1, 1
- superpathway of methylglyoxal degradation: 1, 2
- aerobic respiration I (cytochrome c): 1, 1
- 4-hydroxyphenylacetate degradation: 1, 1
- dibenzothiophene desulfurization: 1, 2
- acetoin degradation: 1, 5
- Cyanoamino acid metabolism: 1, 1
- Metabolism of xenobiotics by cytochrome P450: 1, 2
- Glycosphingolipid biosynthesis - ganglio series: 1, 1
- L-methionine salvage from L-homocysteine: 1, 1
- L-lysine biosynthesis V: 1, 2
- Sesquiterpenoid and triterpenoid biosynthesis: 1, 1
- superpathway of cytosolic glycolysis (plants), pyruvate dehydrogenase and TCA cycle: 1, 1
- Styrene degradation: 1, 1
- C5-Branched dibasic acid metabolism: 1, 1
- sedoheptulose bisphosphate bypass: 1, 2
- pentose phosphate pathway (oxidative branch) I: 1, 1
- superpathway of pentose and pentitol degradation: 1, 1
- trehalose biosynthesis I: 1, 0
- enterobacterial common antigen biosynthesis: 1, 0
- L-leucine degradation I: 1, 0
- L-isoleucine degradation I: 1, 0
- superpathway of branched chain amino acid biosynthesis: 1, 0

Biomass reaction GramPositiveBiomass auto biomass: 41.2914 ATP + 0.00793966 NAD + 0.00793966 NADP + 0.00793966 CoA + 0.00793966 FAD + 0.00793966 Pyridoxal phosphate + 0.00793966 S-Adenosyl-L-methionine + 0.261005 L-Glutamate + 0.00793966 Heme + 0.00793966 Mn2+ + 0.409331 Glycine + 0.00793966 Zn2+ + 0.267561 L-Alanine + 0.0424026 GTP + 0.323695 L-Lysine + 0.148326 L-Aspartate + 0.00793966 GSH + 0.00793966 Sulfate + 0.193398 L-Arginine + 0.0261242 CTP + 0.261005 L-Glutamine + 0.216753 L-Serine + 0.00793966 TPP + 0.00793966 Cu2+ + 0.113498 L-Methionine + 0.0282247 UTP + 0.00793966 Ca2+ + 0.0544956 L-Tryptophan + 0.176189 L-Phenylalanine + 41.257 H+ + 0.11104 L-Tyrosine + 0.056954 L-Cysteine + 0.00793966 Tetrahydrofolate + 0.00793966 Cl- + 0.34746 L-Leucine + 0.0161607 dATP + 0.00793966 Putrescine + 0.0819482 L-Histidine + 0.161028 L-Proline + 0.148326 L-Asparagine + 0.00793966 Co2+ + 0.307716 L-Valine + 0.186842 L-Threonine + 0.00793966 Calomide + 0.00793966 10-Formyltetrahydrofolate + 0.00793966 K+ + 0.00793966 Riboflavin + 0.0107155 dGTP + 0.00793966 Mg + 0.00793966 Spermidine + 0.270429 L-Isoleucine + 0.00793966 5-Methyltetrahydrofolate + 0.0107155 dCTP + 0.0161607 TTP + 0.00793966 Siroheme + 0.00180606 Bactoprenyl diphosphate + 0.00793966 Fe2+ + 0.00793966 fe3 + 0.00180606 tcam + 0.00793966 ACP + 0.00793966 2-Demethylmenaquinone 8 + 0.00793966 Menaquinone 8 + 0.00858713 phosphatidylethanolamine dioctadecanoyl + 0.00858713 Phosphatidylglycerol dioctadecanoyl + 0.00793966 Ubiquinone-8 + 0.00180606 Peptidoglycan polymer (n subunits) + 0.00180606 glycerol teichoic acid (n=45), linked, unsubstituted + 0.00180606 glycerol teichoic acid (n=45), linked, D-ala substituted + 0.00180606 glycerol teichoic acid (n=45), linked, glucose substituted + 0.00858713 Diisoheptadecanoylphosphatidylethanolamine + 0.00858713 Dianteisoheptadecanoylphosphatidylethanolamine + 0.00858713 Diisoheptadecanoylphosphatidylglycerol + 0.00858713 Dianteisoheptadecanoylphosphatidylglycerol + 0.00180606 Stearoyllipoteichoic acid (n=24), linked, unsubstituted + 0.00180606 Isoheptadecanoyllipoteichoic acid (n=24), linked, unsubstituted + 0.00180606 Anteisoheptadecanoyllipoteichoic acid (n=24), linked, unsubstituted + 0.00180606 Stearoyllipoteichoic acid (n=24), linked, glucose substituted + 0.00180606 Isoheptadecanoyllipoteichoic acid (n=24), linked, glucose substituted + 0.00180606 Anteisoheptadecanoyllipoteichoic acid (n=24), linked, glucose substituted + 0.00180606 Stearoyllipoteichoic acid (n=24), linked, N-acetyl-D-glucosamine + 0.00180606 Isoheptadecanoyllipoteichoic acid (n=24), linked, N-acetyl-D-glucosamine + 0.00180606 Anteisoheptadecanoyllipoteichoic acid (n=24), linked, N-acetyl-D-glucosamine + 0.00180606 Stearoyllipoteichoic acid (n=24), linked, D-alanine substituted + 0.00180606 Isoheptadecanoyllipoteichoic acid (n=24), linked, D-alanine substituted + 0.00180606 Anteisoheptadecanoyllipoteichoic acid (n=24), linked, D-alanine substituted + 0.00858713 Stearoylcardiolipin (B. subtilis) + 0.00858713 Isoheptadecanoylcardiolipin (B. subtilis) + 0.00858713 Anteisoheptadecanoylcardiolipin (B. subtilis) + Protein biosynthesis + DNA replication + RNA transcription => 45.354 H2O + 41.257 ADP + 41.2491 Phosphate + 0.184899 PPi + 0.00793966 Dimethylbenzimidazole + 0.00793966 Cobinamide + Biomass + 0.00793966 apo-ACP + 0.00722423 Peptidoglycan polymer (n-1 subunits)